Cysteine and methionine metabolism in an organism or community that the file does not name
Subsystem of bin5.fa_assembly.RAST.mdl (vicru93/Community-scale-metabolic-modelling-in-AD), a genome-scale metabolic model of an organism or community that the file does not name. It holds 15 reactions and 20 genes.
The model file names no subsystems; reactions are grouped by the subsystem or pathway that their identifiers have in BiGG, VMH, KEGG or MetaCyc, so a group may be only a fragment of its pathway.

1. acetyl-CoA:L-serine O-acetyltransferase (rxn00423_c0), EC 2.3.1.30
   Acetyl-CoA + L-Serine → CoA + O-Acetyl-L-serine  (cytosol)
   Genes: bin5.fa_assembly.RAST.CDS.534_mRNA and bin5.fa_assembly.RAST.CDS.534

2. 5-Methylthio-5-deoxy-D-ribose-1-phosphate ketol-isomerase (rxn03057_c0), EC 5.3.1.23
   methylthioribose-1-phosphate ⇌ methylthioribulose-1-phosphate  (cytosol)
   Genes: bin5.fa_assembly.RAST.CDS.81 and bin5.fa_assembly.RAST.CDS.81_mRNA

3. O4-succinyl-L-homoserine:hydrogen sulfide S-(3-amino-3-carboxypropyl)transferase (rxn05957_c0), EC 2.5.1.-, 2.5.1.48
   H2S + O-Succinyl-L-homoserine → Succinate + Homocysteine  (cytosol)
   Genes: bin5.fa_assembly.RAST.CDS.328

4. 5-Methyltetrahydropteroyltri-L-glutamate:L-homocysteine S-methyltransferase (rxn03052_c0), EC 2.1.1.14
   Homocysteine + 5-Methyltetrahydropteroyltri-L-glutamate ⇌ L-Methionine + Tetrahydropteroyltri-L-glutamate  (cytosol)
   Genes: bin5.fa_assembly.RAST.CDS.784_mRNA and bin5.fa_assembly.RAST.CDS.784

5. ATP:L-methionine S-adenosyltransferase (rxn00126_c0), EC 2.5.1.6
   H2O + ATP + L-Methionine → Phosphate + PPi + S-Adenosyl-L-methionine + H+  (cytosol)
   Genes: bin5.fa_assembly.RAST.CDS.97 and bin5.fa_assembly.RAST.CDS.97_mRNA

6. 5-Methyltetrahydrofolate:L-homocysteine S-methyltransferase (rxn00693_c0), EC 2.1.1.13
   Homocysteine + 5-Methyltetrahydrofolate ⇌ L-Methionine + Tetrahydrofolate  (cytosol)
   Genes: bin5.fa_assembly.RAST.CDS.564 and bin5.fa_assembly.RAST.CDS.564_mRNA

7. L-Cysteine:2-oxoglutarate aminotransferase (rxn00647_c0), EC 2.6.1.1, 2.6.1.3
   2-Oxoglutarate + L-Cysteine ⇌ L-Glutamate + Mercaptopyruvate  (cytosol)
   Genes: bin5.fa_assembly.RAST.CDS.1627

8. L-Cysteate:2-oxoglutarate aminotransferase (rxn01757_c0), EC 2.6.1.1
   2-Oxoglutarate + L-Cysteate ⇌ L-Glutamate + 3-Sulfopyruvate  (cytosol)
   Genes: bin5.fa_assembly.RAST.CDS.1627

9. Acetyl-CoA:L-homoserine O-acetyltransferase (rxn01303_c0), EC 2.3.1.31
   Acetyl-CoA + L-Homoserine → CoA + O-Acetyl-L-homoserine  (cytosol)
   Genes: bin5.fa_assembly.RAST.CDS.72_mRNA and bin5.fa_assembly.RAST.CDS.72 and bin5.fa_assembly.RAST.CDS.1866 and bin5.fa_assembly.RAST.CDS.1866_mRNA

10. O-acetyl-L-homoserine acetate-lyase (L-homocysteine forming) (rxn06078_c0)
   H2S2O3 + O-Acetyl-L-homoserine + trdrd → Acetate + H+ + Sulfite + Homocysteine + trdox  (cytosol)
   Genes: bin5.fa_assembly.RAST.CDS.328

11. O-acetyl-L-homoserine:hydrogen sulfide S-(3-amino-3-carboxypropyl)transferase (rxn00952_c0), EC 2.5.1.49, 4.2.99.10
   H2S + O-Acetyl-L-homoserine → Acetate + Homocysteine  (cytosol)
   Genes: bin5.fa_assembly.RAST.CDS.328

12. S-Adenosyl-L-homocysteine hydrolase (rxn00141_c0), EC 3.3.1.1
   H2O + S-Adenosyl-homocysteine → Homocysteine + Adenosine  (cytosol)
   Genes: bin5.fa_assembly.RAST.CDS.1553 and bin5.fa_assembly.RAST.CDS.366 and bin5.fa_assembly.RAST.CDS.1553_mRNA and bin5.fa_assembly.RAST.CDS.366_mRNA

13. O-Succinyl-L-homoserine succinate-lyase (adding cysteine) (rxn15395_c0), EC 4.2.99.9, 2.5.1.48
   L-Cysteine + O-Succinyl-L-homoserine → Succinate + H+ + (2R)-2-azaniumyl-4-{[(2R)-2-azaniumyl-2-carboxylatoethyl]sulfanyl}butanoate  (cytosol)
   Genes: bin5.fa_assembly.RAST.CDS.328

14. S-adenosyl-L-methionine methylthioadenosine-lyase (1-aminocyclopropane-1-carboxylate-forming) (rxn00128_c0), EC 4.4.1.14
   H+ + 5-Methylthioadenosine + 1-Aminocyclopropane-1-carboxylate → S-Adenosyl-L-methionine  (cytosol)

15. 3-Mercaptopyruvate:cyanide sulfurtransferase (rxn02229_c0), EC 2.8.1.2
   Pyruvate + H2S2O3 → Sulfite + Mercaptopyruvate  (cytosol)